NT5032 (franciscozorrilla/melanie_screen_GEMs): Transport
Organism: an organism or community that the file does not name
124 reactions and 138 genes.
The model file names no subsystems; reactions are grouped by the subsystem or pathway that their identifiers have in BiGG, VMH, KEGG or MetaCyc, so a group may be only a fragment of its pathway.

1. 2  hydroxymethyl phenol transport inout via proton symport
   H+ [extracellular space] + 2 Hydroxymethyl phenol [extracellular space] <=> H+ [cytosol] + 2 Hydroxymethyl phenol [cytosol]

2. 2 Phosphoglycolate transport inout via proton symport
   H+ [extracellular space] + 2-Phosphoglycolate [extracellular space] <=> 2-Phosphoglycolate [cytosol] + H+ [cytosol]

3. 3  AMP transport inout via proton symport
   3'-AMP [extracellular space] + H+ [extracellular space] <=> H+ [cytosol] + 3'-AMP [cytosol]

4. 3  CMP transport in via proton symport
   3'-cmp [extracellular space] + H+ [extracellular space] <=> H+ [cytosol] + 3'-cmp [cytosol]

5. Guanosine 3  phsophate transport inout via proton symport
   3'-GMP [extracellular space] + H+ [extracellular space] <=> H+ [cytosol] + 3'-GMP [cytosol]

6. 3  UMP transport in via proton symport
   3'-UMP [extracellular space] + H+ [extracellular space] <=> H+ [cytosol] + 3'-UMP [cytosol]

7. 5 Methylthio D ribose transport inout via proton symport
   5-Methylthio-D-ribose [extracellular space] + H+ [extracellular space] <=> 5-Methylthio-D-ribose [cytosol] + H+ [cytosol]

8. N-Acetyl-D-glucosamine transport via PEP:Pyr PTS
   Phosphoenolpyruvate [cytosol] + N-Acetyl-D-glucosamine [extracellular space] => N-Acetyl-D-glucosamine 6-phosphate [cytosol] + Pyruvate [cytosol]
   Genes: NZ_CP075979_1_83 or (NZ_CP075979_1_435 and NZ_CP075979_1_82) or (NZ_CP075979_1_1850 and NZ_CP075979_1_2539 and NZ_CP075979_1_83)

9. L-alanine transport via ABC system
   ATP [cytosol] + H2O [cytosol] + L-Alanine [extracellular space] => ADP [cytosol] + L-Alanine [cytosol] + H+ [cytosol] + Phosphate [cytosol]
   Genes: NZ_CP075979_1_367

10. L-arabinose transport via ABC system, EC 3.6.3.17
   ATP [cytosol] + H2O [cytosol] + L-Arabinose [extracellular space] => ADP [cytosol] + L-Arabinose [cytosol] + H+ [cytosol] + Phosphate [cytosol]
   Genes: NZ_CP075979_1_390 and NZ_CP075979_1_579 and NZ_CP075979_1_580

11. L-arabinose transport via proton symport
   L-Arabinose [extracellular space] + H+ [extracellular space] <=> L-Arabinose [cytosol] + H+ [cytosol]
   Genes: NZ_CP075979_1_747

12. Arbutin transport via PEPPyr PTS
   Phosphoenolpyruvate [cytosol] + Arbutin [extracellular space] => Arbutin 6-phosphate [cytosol] + Pyruvate [cytosol]
   Genes: NZ_CP075979_1_1850 and NZ_CP075979_1_2539

13. L-aspartate transport via ABC system, EC 3.6.3.21
   ATP [cytosol] + H2O [cytosol] + L-Aspartate [extracellular space] => ADP [cytosol] + L-Aspartate [cytosol] + H+ [cytosol] + Phosphate [cytosol]
   Genes: NZ_CP075979_1_1493

14. L aspartate reversible transport via proton symport
   L-Aspartate [extracellular space] + H+ [extracellular space] <=> L-Aspartate [cytosol] + H+ [cytosol]
   Genes: NZ_CP075979_1_1124

15. Calcium efflux  via ABC system, EC 3.6.3, 3.6.3.8
   ATP [cytosol] + Calcium [cytosol] + H2O [cytosol] => ADP [cytosol] + H+ [cytosol] + Phosphate [cytosol] + Calcium [extracellular space]
   Genes: NZ_CP075979_1_2241

16. Calcium transport inout via proton antiporter
   Calcium [cytosol] + H+ [extracellular space] <=> H+ [cytosol] + Calcium [extracellular space]
   Genes: NZ_CP075979_1_1539

17. Cadmium transport out via ABC system, EC 3.6.3.46
   ATP [cytosol] + Cadmium [cytosol] + H2O [cytosol] => ADP [cytosol] + H+ [cytosol] + Phosphate [cytosol] + Cadmium [extracellular space]
   Genes: NZ_CP075979_1_2485

18. Oligo-cellulose (6) transport via ABC system
   ATP [cytosol] + H2O [cytosol] + Cellulose (n=6 repeating units) [extracellular space] => ADP [cytosol] + H+ [cytosol] + Phosphate [cytosol] + Cellulose (n=6 repeating units) [cytosol]

19. Cellobiose transport via PEP:Pyr PTS
   Phosphoenolpyruvate [periplasm] + Cellobiose [extracellular space] => Pyruvate [periplasm] + 6pgg c [cytosol]
   Genes: NZ_CP075979_1_25

20. Cellobiose transport via PEP:Pyr PTS
   Phosphoenolpyruvate [cytosol] + Cellobiose [extracellular space] => Pyruvate [periplasm] + 6pgg c [cytosol]
   Genes: NZ_CP075979_1_25

21. Choline transport via ABC system
   ATP [cytosol] + H2O [cytosol] + Choline [extracellular space] => ADP [cytosol] + Choline [cytosol] + H+ [cytosol] + Phosphate [cytosol]
   Genes: NZ_CP075979_1_564 or (NZ_CP075979_1_1126 and NZ_CP075979_1_565)

22. Choline sulfate transport in via ABC system
   ATP [cytosol] + H2O [cytosol] + Choline sulfate [extracellular space] => ADP [cytosol] + H+ [cytosol] + Phosphate [cytosol] + Choline sulfate [cytosol]
   Genes: NZ_CP075979_1_564

23. Cobalt transport via ABC system
   ATP [cytosol] + H2O [cytosol] + Co2+ [extracellular space] => ADP [cytosol] + Co2+ [cytosol] + H+ [cytosol] + Phosphate [cytosol]
   Genes: (NZ_CP075979_1_1745 and NZ_CP075979_1_1746) or (NZ_CP075979_1_220 and NZ_CP075979_1_221) or (NZ_CP075979_1_219 and NZ_CP075979_1_220 and NZ_CP075979_1_221) or (NZ_CP075979_1_2553 and NZ_CP075979_1_2554 and NZ_CP075979_1_2555)

24. COAt
   CoA [extracellular space] <=> CoA [cytosol]

25. L-carnitine transport via ABC system
   ATP [cytosol] + H2O [cytosol] + L-Carnitine [extracellular space] => ADP [cytosol] + L-Carnitine [cytosol] + H+ [cytosol] + Phosphate [cytosol]
   Genes: NZ_CP075979_1_564 or (NZ_CP075979_1_1126 and NZ_CP075979_1_565)

26. Copper export via ATPase, EC 3.6.3.4
   ATP [cytosol] + Cu2+ [cytosol] + H2O [cytosol] => ADP [cytosol] + H+ [cytosol] + Phosphate [cytosol] + Cu2+ [extracellular space]
   Genes: NZ_CP075979_1_562

27. Cytidine transport in via proton symport
   Cytidine [extracellular space] + H+ [extracellular space] => Cytidine [cytosol] + H+ [cytosol]
   Genes: NZ_CP075979_1_1444 or NZ_CP075979_1_2675

28. D-alanine transport via proton symport
   D-Alanine [extracellular space] + H+ [extracellular space] <=> D-Alanine [cytosol] + H+ [cytosol]
   Genes: NZ_CP075979_1_2151

29. Dodecanoate transport via proton symport
   Dodecanoate (n-C12:0) [periplasm] + H+ [periplasm] => Dodecanoate (n-C12:0) [cytosol] + H+ [cytosol]

30. Dipeptide transport via ABC system  cgly
   ATP [cytosol] + H2O [cytosol] + Cys-Gly [extracellular space] => ADP [cytosol] + Cys-Gly [cytosol] + H+ [cytosol] + Phosphate [cytosol]
   Genes: NZ_CP075979_1_2435 and NZ_CP075979_1_2450

31. Ethanolamine transport inout via proton symport
   Ethanolamine [extracellular space] + H+ [extracellular space] => Ethanolamine [cytosol] + H+ [cytosol]
   Genes: NZ_CP075979_1_919

32. Iron (II) transport via ABC system
   ATP [cytosol] + H2O [cytosol] + Fe2+ [extracellular space] => ADP [cytosol] + Fe2+ [cytosol] + H+ [cytosol] + Phosphate [cytosol]
   Genes: NZ_CP075979_1_2045 or NZ_CP075979_1_2202 or NZ_CP075979_1_456 or NZ_CP075979_1_963 or (NZ_CP075979_1_1062 and NZ_CP075979_1_1064) or (NZ_CP075979_1_1839 and NZ_CP075979_1_1840)

33. Iron (III) transport via ABC system, EC 3.6.3.30
   ATP [cytosol] + H2O [cytosol] + Fe3+ [extracellular space] => ADP [cytosol] + Fe3+ [cytosol] + H+ [cytosol] + Phosphate [cytosol]
   Genes: NZ_CP075979_1_1374 or NZ_CP075979_1_1375 or (NZ_CP075979_1_1374 and NZ_CP075979_1_1375)

34. Iron  III  dicitrate transport via ABC system
   ATP [cytosol] + H2O [cytosol] + 2 Citrate [extracellular space] + Fe3+ [extracellular space] => ADP [cytosol] + 2 Citrate [cytosol] + Fe3+ [cytosol] + H+ [cytosol] + Phosphate [cytosol]
   Genes: NZ_CP075979_1_813 and NZ_CP075979_1_814 and NZ_CP075979_1_815

35. Folate transport via proton simport
   H+ [extracellular space] + Folate [extracellular space] <=> H+ [cytosol] + Folate [cytosol]

36. D-fructose transport via PEP:Pyr PTS
   Phosphoenolpyruvate [cytosol] + D-Fructose [extracellular space] => D-Fructose 1-phosphate [cytosol] + Pyruvate [cytosol]
   Genes: NZ_CP075979_1_587 or (NZ_CP075979_1_1850 and NZ_CP075979_1_2539 and NZ_CP075979_1_587) or (NZ_CP075979_1_1624 and NZ_CP075979_1_1850 and NZ_CP075979_1_2539 and NZ_CP075979_1_2810)

37. Fumarate reversible transport via symport
   Fumarate [extracellular space] + H+ [extracellular space] <=> Fumarate [cytosol] + H+ [cytosol]

38. D-galactose transport via ABC system, EC 3.6.3.17
   ATP [cytosol] + H2O [cytosol] + D-Galactose [extracellular space] => ADP [cytosol] + D-Galactose [cytosol] + H+ [cytosol] + Phosphate [cytosol]
   Genes: (NZ_CP075979_1_2524 and NZ_CP075979_1_2525) or (NZ_CP075979_1_1508 and NZ_CP075979_1_1509 and NZ_CP075979_1_1510)

39. D-glucosamine transport via PEP:Pyr PTS
   Phosphoenolpyruvate [cytosol] + D-Glucosamine [extracellular space] => D-Glucosamine 6-phosphate [cytosol] + Pyruvate [cytosol]
   Genes: (NZ_CP075979_1_1850 and NZ_CP075979_1_2539 and NZ_CP075979_1_435) or (NZ_CP075979_1_839 and NZ_CP075979_1_840 and NZ_CP075979_1_841)

40. Gamma butyrobetaine transport in via ABC system
   ATP [cytosol] + H2O [cytosol] + Gamma-butyrobetaine [extracellular space] => ADP [cytosol] + Gamma-butyrobetaine [cytosol] + H+ [cytosol] + Phosphate [cytosol]
   Genes: NZ_CP075979_1_564

41. D-glucose transport via ABC system, EC 3.6.3.17
   ATP [cytosol] + H2O [cytosol] + D-Glucose [extracellular space] => ADP [cytosol] + D-Glucose [cytosol] + H+ [cytosol] + Phosphate [cytosol]
   Genes: NZ_CP075979_1_581 or (NZ_CP075979_1_2524 and NZ_CP075979_1_2525)

42. D-gluconate transport via proton symport, reversible
   D-Gluconate [extracellular space] + H+ [extracellular space] <=> D-Gluconate [cytosol] + H+ [cytosol]
   Genes: NZ_CP075979_1_872

43. D-glucose transport via PEP:Pyr PTS
   Phosphoenolpyruvate [cytosol] + D-Glucose [extracellular space] => D-Glucose 6-phosphate [cytosol] + Pyruvate [cytosol]
   Genes: NZ_CP075979_1_435 or NZ_CP075979_1_82 or (NZ_CP075979_1_435 and NZ_CP075979_1_82) or (NZ_CP075979_1_1850 and NZ_CP075979_1_2343 and NZ_CP075979_1_2539) or (NZ_CP075979_1_839 and NZ_CP075979_1_840 and NZ_CP075979_1_841)

44. L-glutamine transport via ABC system, EC 3.6.3.21
   ATP [cytosol] + H2O [cytosol] + L-Glutamine [extracellular space] => ADP [cytosol] + L-Glutamine [cytosol] + H+ [cytosol] + Phosphate [cytosol]
   Genes: NZ_CP075979_1_1493 or NZ_CP075979_1_2280 or NZ_CP075979_1_605

45. L-glutamate transport via ABC system, EC 3.6.3.21
   ATP [cytosol] + H2O [cytosol] + L-Glutamate [extracellular space] => ADP [cytosol] + L-Glutamate [cytosol] + H+ [cytosol] + Phosphate [cytosol]
   Genes: NZ_CP075979_1_1493 or (NZ_CP075979_1_604 and NZ_CP075979_1_605)

46. L glutamate transport via proton symport  reversible
   L-Glutamate [extracellular space] + H+ [extracellular space] <=> L-Glutamate [cytosol] + H+ [cytosol]
   Genes: NZ_CP075979_1_1124 or NZ_CP075979_1_773

47. Na+/glutamate symport
   L-Glutamate [extracellular space] + Sodium [extracellular space] => L-Glutamate [cytosol] + Sodium [cytosol]
   Genes: NZ_CP075979_1_1124 or NZ_CP075979_1_773

48. Glycerol 3 phosphate transport in via proton symport
   Glycerol 3-phosphate [extracellular space] + H+ [extracellular space] => Glycerol 3-phosphate [cytosol] + H+ [cytosol]
   Genes: NZ_CP075979_1_257

49. Glycine betaine transport via ABC system
   ATP [cytosol] + H2O [cytosol] + Glycine betaine [extracellular space] => ADP [cytosol] + Glycine betaine [cytosol] + H+ [cytosol] + Phosphate [cytosol]
   Genes: NZ_CP075979_1_564 or (NZ_CP075979_1_1126 and NZ_CP075979_1_565)

50. Glycine betaine transport via proton symport, reversible
   Glycine betaine [extracellular space] + H+ [extracellular space] <=> Glycine betaine [cytosol] + H+ [cytosol]

51. Sn-Glycerol 3-phosphate transport via ABC system, EC 3.6.3.20
   ATP [cytosol] + H2O [cytosol] + Glycerol 3-phosphate [extracellular space] => ADP [cytosol] + Glycerol 3-phosphate [cytosol] + H+ [cytosol] + Phosphate [cytosol]
   Genes: (NZ_CP075979_1_390 and NZ_CP075979_1_580) or (NZ_CP075979_1_2523 and NZ_CP075979_1_2524 and NZ_CP075979_1_2527)

52. Glycerol transport via uniport (facilitated diffusion)
   Glycerol [extracellular space] => Glycerol [cytosol]
   Genes: NZ_CP075979_1_1103

53. Bicarbonate transport via ABC
   ATP [cytosol] + H2O [cytosol] + Bicarbonate [extracellular space] => ADP [cytosol] + H+ [cytosol] + Bicarbonate [cytosol] + Phosphate [cytosol]
   Genes: NZ_CP075979_1_1646

54. Hexadecanoate transport via proton symport
   H+ [periplasm] + Hexadecanoate (n-C16:0) [periplasm] => H+ [cytosol] + Hexadecanoate (n-C16:0) [cytosol]

55. Mercury transport
   Hg2+ [extracellular space] <=> Hg2+ [cytosol]
   Genes: NZ_CP075979_1_2337

56. Ydroxyphenylacetate transport in via proton symporter
   H+ [extracellular space] + 4-Hydroxyphenylacetate [extracellular space] <=> H+ [cytosol] + 4-Hydroxyphenylacetate [cytosol]

57. Hydroquinone transport inout via proton symport
   H+ [extracellular space] + Hydroquinone [extracellular space] <=> H+ [cytosol] + Hydroquinone [cytosol]

58. L-isoleucine transport via ABC system
   ATP [cytosol] + H2O [cytosol] + L-Isoleucine [extracellular space] => ADP [cytosol] + H+ [cytosol] + L-Isoleucine [cytosol] + Phosphate [cytosol]
   Genes: NZ_CP075979_1_367

59. L isoleucine reversible transport via proton symport
   H+ [extracellular space] + L-Isoleucine [extracellular space] <=> H+ [cytosol] + L-Isoleucine [cytosol]
   Genes: NZ_CP075979_1_421 or NZ_CP075979_1_46

60. Inositol transport in via ABC transport
   ATP [cytosol] + H2O [cytosol] + Myo-Inositol [extracellular space] => ADP [cytosol] + H+ [cytosol] + Myo-Inositol [cytosol] + Phosphate [cytosol]
   Genes: NZ_CP075979_1_1431

61. Potassium ABC transporter, EC 3.6.3.12
   ATP [cytosol] + H2O [cytosol] + Potassium [extracellular space] => ADP [cytosol] + H+ [cytosol] + Potassium [cytosol] + Phosphate [cytosol]
   Genes: NZ_CP075979_1_1140 or (NZ_CP075979_1_1138 and NZ_CP075979_1_1139)

62. Lactose transport via PEP:Pyr PTS
   Phosphoenolpyruvate [cytosol] + Lactose [extracellular space] => Pyruvate [cytosol] + Lactose-6-phosphate [cytosol]

63. Lactose transport via ABC system (import)
   ATP [cytosol] + H2O [cytosol] + Lactose [extracellular space] => ADP [cytosol] + H+ [cytosol] + Lactose [cytosol] + Phosphate [cytosol]
   Genes: (NZ_CP075979_1_389 and NZ_CP075979_1_390) or (NZ_CP075979_1_388 and NZ_CP075979_1_389 and NZ_CP075979_1_390)

64. L-leucine transport via ABC system
   ATP [cytosol] + H2O [cytosol] + L-Leucine [extracellular space] => ADP [cytosol] + H+ [cytosol] + L-Leucine [cytosol] + Phosphate [cytosol]
   Genes: NZ_CP075979_1_367

65. L leucine reversible transport via proton symport
   H+ [extracellular space] + L-Leucine [extracellular space] <=> H+ [cytosol] + L-Leucine [cytosol]
   Genes: NZ_CP075979_1_421 or NZ_CP075979_1_46

66. L-leucine transport in via sodium symport
   L-Leucine [periplasm] + Sodium [periplasm] <=> L-Leucine [cytosol] + Sodium [cytosol]
   Genes: NZ_CP075979_1_46

67. Laminoribiose transport via ABC-transporter
   ATP [cytosol] + H2O [cytosol] + Laminaribiose [extracellular space] => ADP [cytosol] + H+ [cytosol] + Phosphate [cytosol] + Laminaribiose [cytosol]
   Genes: NZ_CP075979_1_2524 and NZ_CP075979_1_2525

68. Malate HNa lactate antiporter
   L-Lactate [cytosol] + Sodium [cytosol] + 2 H+ [extracellular space] + L-Malate [extracellular space] => 2 H+ [cytosol] + L-Malate [cytosol] + L-Lactate [extracellular space] + Sodium [extracellular space]
   Genes: NZ_CP075979_1_2707

69. Maltose transport via ABC system, EC 3.6.3.19
   ATP [cytosol] + H2O [cytosol] + Maltose [extracellular space] => ADP [cytosol] + H+ [cytosol] + Maltose [cytosol] + Phosphate [cytosol]
   Genes: NZ_CP075979_1_2523 or NZ_CP075979_1_581 or (NZ_CP075979_1_1051 and NZ_CP075979_1_1052) or (NZ_CP075979_1_2523 and NZ_CP075979_1_2525) or (NZ_CP075979_1_2524 and NZ_CP075979_1_2525) or (NZ_CP075979_1_2525 and NZ_CP075979_1_581) or (NZ_CP075979_1_2523 and NZ_CP075979_1_2524 and NZ_CP075979_1_2527)

70. MALTHPabc
   ATP [cytosol] + H2O [cytosol] + Maltoheptaose [extracellular space] => ADP [cytosol] + H+ [cytosol] + Maltoheptaose [cytosol] + Phosphate [cytosol]
   Genes: NZ_CP075979_1_581

71. Maltose transport via PEP:Pyr PTS
   Phosphoenolpyruvate [cytosol] + Maltose [extracellular space] => Maltose 6'-phosphate [cytosol] + Pyruvate [cytosol]
   Genes: NZ_CP075979_1_82 or (NZ_CP075979_1_1850 and NZ_CP075979_1_222 and NZ_CP075979_1_2539)

72. Maltotriose transport via ABC system, EC 3.6.3
   ATP [cytosol] + H2O [cytosol] + Maltotriose [extracellular space] => ADP [cytosol] + H+ [cytosol] + Maltotriose [cytosol] + Phosphate [cytosol]
   Genes: (NZ_CP075979_1_2523 and NZ_CP075979_1_2525) or (NZ_CP075979_1_2524 and NZ_CP075979_1_2525)

73. D-mannose transport via PEP:Pyr PTS
   Phosphoenolpyruvate [cytosol] + D-Mannose [extracellular space] => D-Mannose 6-phosphate [cytosol] + Pyruvate [cytosol]
   Genes: (NZ_CP075979_1_1850 and NZ_CP075979_1_2539) or (NZ_CP075979_1_839 and NZ_CP075979_1_840 and NZ_CP075979_1_841)

74. Melibiose transport via ABC system (import)
   ATP [cytosol] + H2O [cytosol] + Melibiose [extracellular space] => ADP [cytosol] + H+ [cytosol] + Melibiose [cytosol] + Phosphate [cytosol]
   Genes: NZ_CP075979_1_2524 and NZ_CP075979_1_2525

75. L-methionine transport via ABC system
   ATP [cytosol] + H2O [cytosol] + L-Methionine [extracellular space] => ADP [cytosol] + H+ [cytosol] + L-Methionine [cytosol] + Phosphate [cytosol]
   Genes: NZ_CP075979_1_2280 or NZ_CP075979_1_328

76. L methionine S oxide transport via ABC system
   ATP [cytosol] + H2O [cytosol] + L Methionine S oxide [extracellular space] => ADP [cytosol] + H+ [cytosol] + Phosphate [cytosol] + L Methionine S oxide [cytosol]
   Genes: NZ_CP075979_1_2280 or NZ_CP075979_1_328

77. L methionine R oxide transport via ABC system
   ATP [cytosol] + H2O [cytosol] + L methionine R oxide [extracellular space] => ADP [cytosol] + H+ [cytosol] + Phosphate [cytosol] + L methionine R oxide [cytosol]
   Genes: NZ_CP075979_1_2280 or NZ_CP075979_1_328

78. Magnesium transport via ABC system, EC 3.6.3.2
   ATP [cytosol] + H2O [cytosol] + Magnesium [extracellular space] => ADP [cytosol] + H+ [cytosol] + Magnesium [cytosol] + Phosphate [cytosol]
   Genes: NZ_CP075979_1_2636

79. Magnesium transport in/out via permease (no H+)
   Magnesium [extracellular space] => Magnesium [cytosol]
   Genes: NZ_CP075979_1_1190 or NZ_CP075979_1_1398 or NZ_CP075979_1_1490

80. Manganese transport via ABC system, EC 3.6.3.35
   ATP [cytosol] + H2O [cytosol] + Mn2+ [extracellular space] => ADP [cytosol] + H+ [cytosol] + Mn2+ [cytosol] + Phosphate [cytosol]
   Genes: NZ_CP075979_1_144

81. Mannitol transport via PEP:Pyr PTS
   Phosphoenolpyruvate [cytosol] + D-Mannitol [extracellular space] => D-Mannitol 1-phosphate [cytosol] + Pyruvate [cytosol]
   Genes: NZ_CP075979_1_1850 and NZ_CP075979_1_2539

82. Molybdate transport via ABC system, EC 3.6.3.29
   ATP [cytosol] + H2O [cytosol] + Molybdate [extracellular space] => ADP [cytosol] + H+ [cytosol] + Molybdate [cytosol] + Phosphate [cytosol]
   Genes: NZ_CP075979_1_2272 or NZ_CP075979_1_456 or (NZ_CP075979_1_2272 and NZ_CP075979_1_2273) or (NZ_CP075979_1_2272 and NZ_CP075979_1_456)

83. Sodium proton antiporter (H:NA is 2)
   Sodium [cytosol] + 2 H+ [extracellular space] => 2 H+ [cytosol] + Sodium [extracellular space]
   Genes: NZ_CP075979_1_262 or (NZ_CP075979_1_262 and NZ_CP075979_1_2707)

84. Nickel transport via ABC system, EC 3.6.3.24
   ATP [cytosol] + H2O [cytosol] + Nickel [extracellular space] => ADP [cytosol] + H+ [cytosol] + Nickel [cytosol] + Phosphate [cytosol]
   Genes: NZ_CP075979_1_328

85. Nitrate transport in via proton symport
   H+ [extracellular space] + Nitrate [extracellular space] => H+ [cytosol] + Nitrate [cytosol]
   Genes: NZ_CP075979_1_2453

86. Octadecanoate transport via proton symport
   H+ [periplasm] + Octadecanoate (n-C18:0) [periplasm] => H+ [cytosol] + Octadecanoate (n-C18:0) [cytosol]

87. Octadecenoate transport via proton symport
   H+ [periplasm] + Octadecenoate (n-C18:1) [periplasm] => H+ [cytosol] + Octadecenoate (n-C18:1) [cytosol]

88. Ornithine transport in via proton symport
   H+ [extracellular space] + L Ornithine [extracellular space] => H+ [cytosol] + L Ornithine [cytosol]
   Genes: NZ_CP075979_1_69

89. Pdima translocase
   Phthiocerol dimycocerosate A (Mtb) [cytosol] => Phthiocerol dimycocerosate A (Mtb) [extracellular space]

90. Phosphate transport via ABC system, EC 3.6.3.27
   ATP [cytosol] + H2O [cytosol] + Phosphate [extracellular space] => ADP [cytosol] + H+ [cytosol] + 2 Phosphate [cytosol]
   Genes: NZ_CP075979_1_644 or (NZ_CP075979_1_643 and NZ_CP075979_1_644) or (NZ_CP075979_1_641 and NZ_CP075979_1_642 and NZ_CP075979_1_643 and NZ_CP075979_1_644)

91. Phosphate transport in/out via three Na+ symporter
   3 Sodium [extracellular space] + Phosphate [extracellular space] => 3 Sodium [cytosol] + Phosphate [cytosol]
   Genes: NZ_CP075979_1_2549

92. L-proline transport via ABC system
   ATP [cytosol] + H2O [cytosol] + L-Proline [extracellular space] => ADP [cytosol] + H+ [cytosol] + Phosphate [cytosol] + L-Proline [cytosol]
   Genes: NZ_CP075979_1_564 or (NZ_CP075979_1_1126 and NZ_CP075979_1_565)

93. Putrescine transport via ABC system, EC 3.6.3.31
   ATP [cytosol] + H2O [cytosol] + Putrescine [extracellular space] => ADP [cytosol] + H+ [cytosol] + Phosphate [cytosol] + Putrescine [cytosol]
   Genes: (NZ_CP075979_1_1430 and NZ_CP075979_1_1431) or (NZ_CP075979_1_1431 and NZ_CP075979_1_2156) or (NZ_CP075979_1_1431 and NZ_CP075979_1_2157) or (NZ_CP075979_1_1431 and NZ_CP075979_1_2156 and NZ_CP075979_1_2157)

94. Riboflavin transport in via proton symport
   H+ [extracellular space] + Riboflavin [extracellular space] => H+ [cytosol] + Riboflavin [cytosol]
   Genes: NZ_CP075979_1_2353

95. L-rhamnose transport (ATP-dependent)
   ATP [cytosol] + H2O [cytosol] + L-Rhamnose [extracellular space] => ADP [cytosol] + H+ [cytosol] + Phosphate [cytosol] + L-Rhamnose [cytosol]
   Genes: NZ_CP075979_1_2448 and NZ_CP075979_1_2449

96. Ferredoxin:NAD oxidoreductase ( 2 protons traslocation)
   3 H+ [cytosol] + NAD+ [cytosol] + Ferredoxin (reduced form 4:2) [cytosol] => NADH [cytosol] + 2 H+ [extracellular space] + Ferredoxin (oxidized form 4:2) [cytosol]
   Genes: NZ_CP075979_1_1246 and NZ_CP075979_1_1247 and NZ_CP075979_1_1248 and NZ_CP075979_1_1249 and NZ_CP075979_1_1574 and NZ_CP075979_1_1575

97. Salicin transport via PEP:Pyr PTS
   Phosphoenolpyruvate [cytosol] + Salicin [extracellular space] => Pyruvate [cytosol] + Salicin 6-phosphate [cytosol]
   Genes: NZ_CP075979_1_1850 and NZ_CP075979_1_2539

98. Sulfate transport in via proton symport
   H+ [extracellular space] + Sulfate [extracellular space] => H+ [cytosol] + Sulfate [cytosol]
   Genes: NZ_CP075979_1_1614 or NZ_CP075979_1_1641

99. Spermidine transport via ABC system, EC 3.6.3.31
   ATP [cytosol] + H2O [cytosol] + Spermidine [extracellular space] => ADP [cytosol] + H+ [cytosol] + Phosphate [cytosol] + Spermidine [cytosol]
   Genes: (NZ_CP075979_1_1431 and NZ_CP075979_1_2156) or (NZ_CP075979_1_1431 and NZ_CP075979_1_2157) or (NZ_CP075979_1_1431 and NZ_CP075979_1_2156 and NZ_CP075979_1_2157) or (NZ_CP075979_1_2155 and NZ_CP075979_1_2157 and NZ_CP075979_1_2158)

100. Sulfur diffusion
   Sulfur [extracellular space] <=> Sulfur [cytosol]
   Genes: none (spontaneous)

101. Sucrose transport via PEP:Pyr PTS
   Phosphoenolpyruvate [cytosol] + Sucrose [extracellular space] => Pyruvate [cytosol] + Sucrose 6-phosphate [cytosol]
   Genes: NZ_CP075979_1_82 or (NZ_CP075979_1_1850 and NZ_CP075979_1_2539) or (NZ_CP075979_1_1696 and NZ_CP075979_1_1850 and NZ_CP075979_1_2539)

102. Sucrose ABC transporter (periplasm)
   ATP [cytosol] + H2O [cytosol] + Sucrose [periplasm] => ADP [cytosol] + H+ [cytosol] + Phosphate [cytosol] + Sucrose [cytosol]
   Genes: NZ_CP075979_1_2527

103. Sulfate transport via ABC system, EC 3.6.3.25
   ATP [cytosol] + H2O [cytosol] + Sulfate [extracellular space] => ADP [cytosol] + H+ [cytosol] + Phosphate [cytosol] + Sulfate [cytosol]
   Genes: NZ_CP075979_1_2272 or NZ_CP075979_1_456 or (NZ_CP075979_1_2272 and NZ_CP075979_1_456)

104. Taurine transport via ABC system, EC 3.6.3.36
   ATP [cytosol] + H2O [cytosol] + Taurine [extracellular space] => ADP [cytosol] + H+ [cytosol] + Phosphate [cytosol] + Taurine [cytosol]
   Genes: NZ_CP075979_1_1646 and NZ_CP075979_1_1647 and NZ_CP075979_1_1648

105. Thiamine transport via ABC system
   ATP [cytosol] + H2O [cytosol] + Thiamin [extracellular space] => ADP [cytosol] + H+ [cytosol] + Phosphate [cytosol] + Thiamin [cytosol]

106. Thymidine transport in via proton symport
   H+ [extracellular space] + Thymidine [extracellular space] => H+ [cytosol] + Thymidine [cytosol]
   Genes: NZ_CP075979_1_1444 or NZ_CP075979_1_2675

107. Trehalose  transport via ABC system
   ATP [cytosol] + H2O [cytosol] + Trehalose [extracellular space] => ADP [cytosol] + H+ [cytosol] + Phosphate [cytosol] + Trehalose [cytosol]
   Genes: NZ_CP075979_1_581 or (NZ_CP075979_1_2523 and NZ_CP075979_1_2525)

108. Trehalose transport via PEP:Pyr PTS, EC 2.7.1.69
   Phosphoenolpyruvate [cytosol] + Trehalose [extracellular space] => Pyruvate [cytosol] + Alpha,alpha'-Trehalose 6-phosphate [cytosol]
   Genes: (NZ_CP075979_1_1850 and NZ_CP075979_1_2539) or (NZ_CP075979_1_568 and NZ_CP075979_1_82)

109. L tryptophan reversible transport via proton symport
   H+ [extracellular space] + L-Tryptophan [extracellular space] <=> H+ [cytosol] + L-Tryptophan [cytosol]
   Genes: NZ_CP075979_1_1464

110. Thiosulfate transport via ABC system, EC 3.6.3.25
   ATP [cytosol] + H2O [cytosol] + Thiosulfate [extracellular space] => ADP [cytosol] + H+ [cytosol] + Phosphate [cytosol] + Thiosulfate [cytosol]
   Genes: NZ_CP075979_1_2272 or NZ_CP075979_1_456 or (NZ_CP075979_1_2272 and NZ_CP075979_1_456)

111. Tetradecanoate transport via proton symport
   H+ [periplasm] + Tetradecanoate (n-C14:0) [periplasm] => H+ [cytosol] + Tetradecanoate (n-C14:0) [cytosol]

112. Uracil transport in via proton symport
   H+ [extracellular space] + Uracil [extracellular space] => H+ [cytosol] + Uracil [cytosol]
   Genes: NZ_CP075979_1_1666

113. L-valine transport via ABC system
   ATP [cytosol] + H2O [cytosol] + L-Valine [extracellular space] => ADP [cytosol] + H+ [cytosol] + Phosphate [cytosol] + L-Valine [cytosol]
   Genes: NZ_CP075979_1_367

114. L valine reversible transport via proton symport
   H+ [extracellular space] + L-Valine [extracellular space] <=> H+ [cytosol] + L-Valine [cytosol]
   Genes: NZ_CP075979_1_421 or NZ_CP075979_1_46

115. Xanthine transport in via proton symport
   H+ [extracellular space] + Xanthine [extracellular space] => H+ [cytosol] + Xanthine [cytosol]
   Genes: NZ_CP075979_1_414

116. D-xylose transport via ABC system
   ATP [cytosol] + H2O [cytosol] + D-Xylose [extracellular space] => ADP [cytosol] + H+ [cytosol] + Phosphate [cytosol] + D-Xylose [cytosol]
   Genes: NZ_CP075979_1_581 or (NZ_CP075979_1_1740 and NZ_CP075979_1_1810) or (NZ_CP075979_1_2448 and NZ_CP075979_1_2449 and NZ_CP075979_1_2451)

117. Oligo-xylan ABC transport
   ATP [cytosol] + H2O [cytosol] + Xylan (4 backbone units, 1 glcur side chain) [extracellular space] => ADP [cytosol] + H+ [cytosol] + Phosphate [cytosol] + Xylan (4 backbone units, 1 glcur side chain) [cytosol]
   Genes: NZ_CP075979_1_2448 and NZ_CP075979_1_2449 and NZ_CP075979_1_2451

118. Zinc transport via ABC system, EC 3.6.3.5
   ATP [cytosol] + H2O [cytosol] + Zinc [extracellular space] => ADP [cytosol] + H+ [cytosol] + Phosphate [cytosol] + Zinc [cytosol]
   Genes: NZ_CP075979_1_144 or NZ_CP075979_1_2724 or NZ_CP075979_1_805 or (NZ_CP075979_1_1619 and NZ_CP075979_1_1620) or (NZ_CP075979_1_1619 and NZ_CP075979_1_1620 and NZ_CP075979_1_2344)

119. Acetoin transport via ABC system
   ATP [cytosol] + H2O [cytosol] + R Acetoin [extracellular space] => ADP [cytosol] + H+ [cytosol] + Phosphate [cytosol] + R Acetoin [cytosol]
   Genes: NZ_CP075979_1_128 and NZ_CP075979_1_1702 and NZ_CP075979_1_2218

120. Acetoin efflux  via ABC system
   ATP [cytosol] + H2O [cytosol] + R Acetoin [cytosol] => ADP [cytosol] + H+ [cytosol] + Phosphate [cytosol] + R Acetoin [extracellular space]
   Genes: NZ_CP075979_1_128 and NZ_CP075979_1_1702 and NZ_CP075979_1_2218

121. Nitrite transport in via proton symport, reversible
   H+ [extracellular space] + Nitrite [extracellular space] <=> H+ [cytosol] + Nitrite [cytosol]
   Genes: NZ_CP075979_1_1606 or NZ_CP075979_1_2453

122. Nitrite transport out via proton antiport
   Nitrite [cytosol] + H+ [extracellular space] => H+ [cytosol] + Nitrite [extracellular space]
   Genes: NZ_CP075979_1_1606

123. D-ribose transport via ABC system, EC 3.6.3.17
   ATP [cytosol] + H2O [cytosol] + D-Ribose [extracellular space] => ADP [cytosol] + H+ [cytosol] + Phosphate [cytosol] + D-Ribose [cytosol]
   Genes: NZ_CP075979_1_1810 or NZ_CP075979_1_1811 or NZ_CP075979_1_581 or (NZ_CP075979_1_1742 and NZ_CP075979_1_1808 and NZ_CP075979_1_1809 and NZ_CP075979_1_1811) or (NZ_CP075979_1_1808 and NZ_CP075979_1_1809 and NZ_CP075979_1_1810 and NZ_CP075979_1_1811)

124. D ribose transport out via ABC system
   ATP [cytosol] + H2O [cytosol] + D-Ribose [cytosol] => ADP [cytosol] + H+ [cytosol] + Phosphate [cytosol] + D-Ribose [extracellular space]
   Genes: NZ_CP075979_1_1742 and NZ_CP075979_1_1808 and NZ_CP075979_1_1809 and NZ_CP075979_1_1811

Genes: NZ_CP075979_1_83, NZ_CP075979_1_435, NZ_CP075979_1_82, NZ_CP075979_1_1850, NZ_CP075979_1_2539, NZ_CP075979_1_128, NZ_CP075979_1_1702, NZ_CP075979_1_2218, NZ_CP075979_1_367, NZ_CP075979_1_390, NZ_CP075979_1_579, NZ_CP075979_1_580, NZ_CP075979_1_747, NZ_CP075979_1_1493, NZ_CP075979_1_1124, NZ_CP075979_1_2241, NZ_CP075979_1_1539, NZ_CP075979_1_2485, NZ_CP075979_1_25, NZ_CP075979_1_564, NZ_CP075979_1_1126, NZ_CP075979_1_565, NZ_CP075979_1_1745, NZ_CP075979_1_1746, NZ_CP075979_1_220, NZ_CP075979_1_221, NZ_CP075979_1_219, NZ_CP075979_1_2553, NZ_CP075979_1_2554, NZ_CP075979_1_2555, NZ_CP075979_1_562, NZ_CP075979_1_1444, NZ_CP075979_1_2675, NZ_CP075979_1_2151, NZ_CP075979_1_2435, NZ_CP075979_1_2450, NZ_CP075979_1_919, NZ_CP075979_1_2045, NZ_CP075979_1_2202, NZ_CP075979_1_456, NZ_CP075979_1_963, NZ_CP075979_1_1062, NZ_CP075979_1_1064, NZ_CP075979_1_1839, NZ_CP075979_1_1840, NZ_CP075979_1_1374, NZ_CP075979_1_1375, NZ_CP075979_1_813, NZ_CP075979_1_814, NZ_CP075979_1_815, NZ_CP075979_1_587, NZ_CP075979_1_1624, NZ_CP075979_1_2810, NZ_CP075979_1_2524, NZ_CP075979_1_2525, NZ_CP075979_1_1508, NZ_CP075979_1_1509, NZ_CP075979_1_1510, NZ_CP075979_1_839, NZ_CP075979_1_840, NZ_CP075979_1_841, NZ_CP075979_1_581, NZ_CP075979_1_872, NZ_CP075979_1_2343, NZ_CP075979_1_2280, NZ_CP075979_1_605, NZ_CP075979_1_604, NZ_CP075979_1_773, NZ_CP075979_1_257, NZ_CP075979_1_2523, NZ_CP075979_1_2527, NZ_CP075979_1_1103, NZ_CP075979_1_1646, NZ_CP075979_1_2337, NZ_CP075979_1_421, NZ_CP075979_1_46, NZ_CP075979_1_1431, NZ_CP075979_1_1140, NZ_CP075979_1_1138, NZ_CP075979_1_1139, NZ_CP075979_1_389, NZ_CP075979_1_388, NZ_CP075979_1_2707, NZ_CP075979_1_1051, NZ_CP075979_1_1052, NZ_CP075979_1_222, NZ_CP075979_1_328, NZ_CP075979_1_2636, NZ_CP075979_1_1190, NZ_CP075979_1_1398, NZ_CP075979_1_1490, NZ_CP075979_1_144, NZ_CP075979_1_2272, NZ_CP075979_1_2273, NZ_CP075979_1_262, NZ_CP075979_1_1606, NZ_CP075979_1_2453, NZ_CP075979_1_69, NZ_CP075979_1_644, NZ_CP075979_1_643, NZ_CP075979_1_641, NZ_CP075979_1_642, NZ_CP075979_1_2549, NZ_CP075979_1_1430, NZ_CP075979_1_2156, NZ_CP075979_1_2157, NZ_CP075979_1_1810, NZ_CP075979_1_1811, NZ_CP075979_1_1742, NZ_CP075979_1_1808, NZ_CP075979_1_1809, NZ_CP075979_1_2353, NZ_CP075979_1_2448, NZ_CP075979_1_2449, NZ_CP075979_1_1246, NZ_CP075979_1_1247, NZ_CP075979_1_1248, NZ_CP075979_1_1249, NZ_CP075979_1_1574, NZ_CP075979_1_1575, NZ_CP075979_1_1614, NZ_CP075979_1_1641, NZ_CP075979_1_2155, NZ_CP075979_1_2158, NZ_CP075979_1_1696, NZ_CP075979_1_1647, NZ_CP075979_1_1648, NZ_CP075979_1_568, NZ_CP075979_1_1464, NZ_CP075979_1_1666, NZ_CP075979_1_414, NZ_CP075979_1_1740, NZ_CP075979_1_2451, NZ_CP075979_1_2724, NZ_CP075979_1_805, NZ_CP075979_1_1619, NZ_CP075979_1_1620, NZ_CP075979_1_2344